AGORA 1.03 Actinomyces cardiffensis F0333: Cell wall biosynthesis
Organism: Actinomyces cardiffensis F0333
51 reactions and 19 genes.

reaction | equation | compartment | EC | gene rule | PMID
R07384 | CMP + 2 proton + Plasmenylethanolamine ⇌ 1-Alkenyl-2-acylglycerol + CDP-ethanolamine(1-) | cytosol | - | g.32379.CDS.175 | -
CDP-glycerol polyglycerophosphate glycerophosphotransferase | N-Acetyl-beta-D-mannosaminyl-1,4-N-acetyl-D- glucosaminyldiphosphoundecaprenol + 45 CDPglycerol ⇌ 45 CMP + 45 proton + Prenol-45n teichoic acid | cytosol | - | unknown gene | -
D-alanine-polyphosphoribitol ligase | 45 D-alanine + 45 ATP + Prenol-45n teichoic acid → 45 AMP + 45 Water + 45 Diphosphate + Prenol-45n teichoic acid-alanine substituted | cytosol | - | unknown gene | -
Teichoic acid D-alanine substituted export | Peptidoglycan polymer (n-1 subunits) + Prenol-45n teichoic acid-alanine substituted ⇌ glycerol teichoic acid (n=45), linked, D-ala substituted + Undecaprenyl phosphate | cytosol | - | unknown gene and g.32379.CDS.402 | -
UDP-N-acetylglucosamine:undecaprenylphosphate N-acetylglucosamine -1-phosphate transferase | UDP-N-acetyl-alpha-D-glucosamine(2-) + Undecaprenyl phosphate → UMP + Undecaprenyl diphospho N-acetyl-glucosamine | cytosol | - | g.32379.CDS.1016 | -
Minor teichoic acid synthesis (n=30) | Water + 30 UDP-N-acetyl-D-galactosamine(2-) + 30 UDPglucose ⇌ minor teichoic acid (acetylgalactosamine glucose phosphate, n=30) + 30 UDP + 30 UMP | cytosol | - | unknown gene | -
phospho-N-acetylmuramoyl-pentapeptide-transferase (gamma-glutamate) | UDP-N-acetylmuramoyl-L-alanyl-gamma-D-glutamyl-L-lysyl-D-alanyl-D-alanine + Undecaprenyl phosphate → Undecaprenyl-diphospho-N-acetylmuramoyl-L-alanyl-gamma-D-glutamyl-L-lysyl-D-alanyl-D-alanine + UMP | cytosol | 2.7.8.13 | g.32379.CDS.175 | -
UDP-N-acetylglucosamine-N-acetylmuramyl-(pentapeptide)pyrophosphoryl-undecaprenol N-acetylglucosamine transferase | Undecaprenyl-diphospho-N-acetylmuramoyl-L-alanyl-gamma-D-glutamyl-L-lysyl-D-alanyl-D-alanine + UDP-N-acetyl-alpha-D-glucosamine(2-) → proton + Undecaprenyl-diphospho-N-acetylmuramoyl-(N-acetylglucosamine)-L-alanyl-gamma-D-glutamyl-L-lysyl-D-alanyl-D-alanine + UDP | cytosol | 2.4.1.227 | g.32379.CDS.136 | -
glutamine synthetase (uaaGgla) | ATP + Ammonium + Undecaprenyl-diphospho-N-acetylmuramoyl-(N-acetylglucosamine)-L-alanyl-gamma-D-glutamyl-L-lysyl-D-alanyl-D-alanine → ADP + proton + hydrogenphosphate + Undecaprenyl-diphospho-N-acetylmuramoyl-(N-acetylglucosamine)-L-alanyl-D-isoglutaminyl-L-lysyl-D-alanyl-D-alanine | cytosol | 6.3.1.2, 6.3.5.- | g.32379.CDS.1530 or g.32379.CDS.1556 | -
phospho-N-acetylmuramoyl-pentapeptide-transferase (meso-2,6-diaminopimelate) | Undecaprenyl phosphate + UDP-N-acetylmuramoyl-L-alanyl-D-glutamyl-meso-2,6-diaminopimeloyl-D-alanyl-D-alanine → Undecaprenyl-diphospho-N-acetylmuramoyl-L-alanyl-D-glutamyl-meso-2,6-diaminopimeloyl-D-alanyl-D-alanine + UMP | cytosol | 2.7.8.13 | g.32379.CDS.175 | -
UDP-N-acetylglucosamine-N-acetylmuramyl-(pentapeptide)pyrophosphoryl-undecaprenol N-acetylglucosamine transferase | UDP-N-acetyl-alpha-D-glucosamine(2-) + Undecaprenyl-diphospho-N-acetylmuramoyl-L-alanyl-D-glutamyl-meso-2,6-diaminopimeloyl-D-alanyl-D-alanine → proton + Undecaprenyl-diphospho-N-acetylmuramoyl-(N-acetylglucosamine)-L-ala-D-glu-meso-2,6-diaminopimeloyl-D-ala-D-ala + UDP | cytosol | 2.4.1.227 | g.32379.CDS.136 | -
glutamine synthetase (uaagmda) | ATP + Ammonium + Undecaprenyl-diphospho-N-acetylmuramoyl-(N-acetylglucosamine)-L-ala-D-glu-meso-2,6-diaminopimeloyl-D-ala-D-ala → ADP + proton + hydrogenphosphate + Undecaprenyl-diphospho-N-acetylmuramoyl-(N-acetylglucosamine)-L-alanyl-D-glutaminyl-meso-2,6-diaminopimeloyl-D-alanyl-D-alanine | cytosol | 6.3.1.2 | g.32379.CDS.1556 or g.32379.CDS.1530 | -
Peptidoglycan subunit synthesis | Peptidoglycan polymer (n-1 subunits) + proton + Undecaprenyl-diphospho-N-acetylmuramoyl-(N-acetylglucosamine)-L-ala-D-glu-meso-2,6-diaminopimeloyl-D-ala-D-ala → Peptidoglycan polymer (n subunits) + carbon dioxide + Undecaprenyl diphosphate | cytosol | - | g.32379.CDS.576 or g.32379.CDS.609 | -
undecaprenyl-diphosphatase | Water + Undecaprenyl diphosphate → proton + hydrogenphosphate + Undecaprenyl phosphate | cytosol | - | g.32379.CDS.1412 | -
Teichoic acid glucose substituted export | Peptidoglycan polymer (n-1 subunits) + Prenol-45n teichoic acid-glucose substituted ⇌ glycerol teichoic acid (n=45), linked, glucose substituted + Undecaprenyl phosphate | cytosol | - | g.32379.CDS.402 and unknown gene | -
Teichoic acid unsubstituted export | Peptidoglycan polymer (n-1 subunits) + Prenol-45n teichoic acid ⇌ glycerol teichoic acid (n=45), linked, unsubstituted + Undecaprenyl phosphate | cytosol | - | unknown gene and g.32379.CDS.402 | -
Polyglycerol-phosphate alpha-glucosyltransferase | Prenol-45n teichoic acid + 45 UDPglucose ⇌ 45 proton + Prenol-45n teichoic acid-glucose substituted + 45 UDP | cytosol | - | unknown gene | -
Ethanolamine ammonia-lyase | Ethanolamine → acetaldehyde + Ammonium | cytosol | 4.3.1.7 | g.32379.CDS.836 | -
glucosamine-1-phosphate N-acetyltransferase | Acetyl-CoA + D-Glucosamine 1-phosphate → N-Acetyl-D-glucosamine 1-phosphate + Coenzyme A + proton | cytosol | 2.3.1.157, 2.3.1.4 | 888050.3.peg.1819 | -
glutamine synthetase (uaaAgld) | ATP + Ammonium + Undecaprenyl-diphospho-N-acetylmuramoyl-(N-acetylglucosamine)-L-alanyl-D-glutamyl-L-lysyl-D-alanyl-D-alanine → ADP + proton + hydrogenphosphate + Undecaprenyl-diphospho-N-acetylmuramoyl-(N-acetylglucosamine)-L-alanyl-D-glutaminyl-L-lysyl-D-alanyl-D-alanine | cytosol | 6.3.1.2 | g.32379.CDS.1556 or g.32379.CDS.1530 | -
isoheptadecanoyl-UDP-glucosyltransferase (monoglucosyl) | 1,2-Diisoheptadecanoyl-sn-glycerol + UDPglucose ⇌ proton + Monoglucosyl-1,2 diisoheptadecanoylglycerol + UDP | cytosol | - | unknown gene | -
isoheptadecanoyl-UDP-glucosyltransferase (diglucosyl) | Monoglucosyl-1,2 diisoheptadecanoylglycerol + UDPglucose ⇌ Diglucosyl-1,2 diisoheptadecanoylglycerol + proton + UDP | cytosol | - | unknown gene | -
isoheptadecanoyl-lipoteichoic acid synthesis (n=24), linked, unsubstituted | 24 CDPglycerol + Diglucosyl-1,2 diisoheptadecanoylglycerol ⇌ 24 CMP + 24 proton + Isoheptadecanoyllipoteichoic acid (n=24), linked, unsubstituted | cytosol | - | unknown gene | -
Isoheptadecanoyl-lipoteichoic acid synthesis n=24 linked glucose substituted | Isoheptadecanoyllipoteichoic acid (n=24), linked, unsubstituted + 24 UDPglucose ⇌ 24 proton + Isoheptadecanoyllipoteichoic acid (n=24), linked, glucose substituted + 24 UDP | cytosol | - | unknown gene | -
Isoheptadecanoyl-lipoteichoic acid synthesis n=24 unlinked D-alanine substituted | 24 D-alanine + 24 ATP + Isoheptadecanoyllipoteichoic acid (n=24), linked, unsubstituted → 24 AMP + 24 Water + Isoheptadecanoyllipoteichoic acid (n=24), linked, D-alanine substituted + 24 Diphosphate | cytosol | - | unknown gene | -
isoheptadecanoyl-lipoteichoic acid synthesis (n=24), linked, N-acetylglucosamine substituted | Isoheptadecanoyllipoteichoic acid (n=24), linked, unsubstituted + 24 UDP-N-acetyl-alpha-D-glucosamine(2-) ⇌ 24 proton + Isoheptadecanoyllipoteichoic acid (n=24), linked, N-acetyl-D-glucosamine + 24 UDP | cytosol | - | g.32379.CDS.1016 | -
phosphoglucosamine mutase | D-Glucosamine 1-phosphate ⇌ D-Glucosamine 6-phosphate | cytosol | 5.4.2.10 | 888050.3.peg.465 | -
Stearoyl-UDP-glucosyltransferase monoglucosyl | 1,2-Diacyl-sn-glycerol (dioctadecanoyl, n-C18:0) + UDPglucose → proton + Monoglucosyl-1,2 distearoylglycerol + UDP | cytosol | - | unknown gene | -
Stearoyl-UDP-glucosyltransferase diglucosyl | Monoglucosyl-1,2 distearoylglycerol + UDPglucose → Diglucosyl-1,2 distearoylglycerol + proton + UDP | cytosol | - | unknown gene | -
stearoyl-lipoteichoic acid synthesis (n=24), linked, unsubstituted | 24 CDPglycerol + Diglucosyl-1,2 distearoylglycerol ⇌ 24 CMP + 24 proton + Stearoyllipoteichoic acid (n=24), linked, unsubstituted | cytosol | - | unknown gene | -
Stearoyl-lipoteichoic acsd synthesis n=24 linked glucose substituted | Stearoyllipoteichoic acid (n=24), linked, unsubstituted + 24 UDPglucose ⇌ 24 proton + Stearoyllipoteichoic acid (n=24), linked, glucose substituted + 24 UDP | cytosol | - | unknown gene | -
Stearoyl-lipoteichoic acid synthesis n=24 unlinked D-alanine substituted | 24 D-alanine + 24 ATP + Stearoyllipoteichoic acid (n=24), linked, unsubstituted → 24 AMP + 24 Water + 24 Diphosphate + Stearoyllipoteichoic acid (n=24), linked, D-alanine substituted | cytosol | - | unknown gene | -
stearoyl-lipoteichoic acid synthesis (n=24), linked, N-acetylglucosamine substituted | Stearoyllipoteichoic acid (n=24), linked, unsubstituted + 24 UDP-N-acetyl-alpha-D-glucosamine(2-) ⇌ 24 proton + Stearoyllipoteichoic acid (n=24), linked, N-acetyl-D-glucosamine + 24 UDP | cytosol | - | g.32379.CDS.1016 | -
DTDP-4-Dehydrorhamnose 3, 5-Epimerase | dTDP-4-dehydro-6-deoxy-alpha-D-glucose(2-) → dTDP-4-dehydro-6-deoxy-L-mannose(2-) | cytosol | 5.1.3.13 | g.32379.CDS.461 | -
anteisoheptadecanoyl-lipoteichoic acid synthesis (n=24), linked, unsubstituted | 24 CDPglycerol + Diglucosyl-1,2 dianteisoheptadecanoylglycerol ⇌ Anteisoheptadecanoyllipoteichoic acid (n=24), linked, unsubstituted + 24 CMP + 24 proton | cytosol | - | unknown gene | -
Anteisoheptadecanoyl-lipoteichoic acid synthesis n=24 linked glucose substituted | Anteisoheptadecanoyllipoteichoic acid (n=24), linked, unsubstituted + 24 UDPglucose ⇌ Anteisoheptadecanoyllipoteichoic acid (n=24), linked, glucose substituted + 24 proton + 24 UDP | cytosol | - | unknown gene | -
Anteisoheptadecanoyl-lipoteichoic acid synthesis n=24 unlinked D-alanine substituted | Anteisoheptadecanoyllipoteichoic acid (n=24), linked, unsubstituted + 24 D-alanine + 24 ATP → Anteisoheptadecanoyllipoteichoic acid (n=24), linked, D-alanine substituted + 24 AMP + 24 Water + 24 Diphosphate | cytosol | - | unknown gene | -
anteisoheptadecanoyl-lipoteichoic acid synthesis (n=24), linked, N-acetylglucosamine substituted | Anteisoheptadecanoyllipoteichoic acid (n=24), linked, unsubstituted + 24 UDP-N-acetyl-alpha-D-glucosamine(2-) ⇌ Anteisoheptadecanoyllipoteichoic acid (n=24), linked, N-acetyl-D-glucosamine + 24 proton + 24 UDP | cytosol | - | g.32379.CDS.1016 | -
myristoyl-lipoteichoic acid synthesis (n=24), linked, N-acetylglucosamine substituted | Myristoyllipoteichoic acid (n=24), linked, unsubstituted + 24 UDP-N-acetyl-alpha-D-glucosamine(2-) ⇌ 24 proton + Myristoyllipoteichoic acid (n=24), linked, N-acetyl-D-glucosamine + 24 UDP | cytosol | - | g.32379.CDS.1016 | -
palmitoyl-lipoteichoic acid synthesis (n=24), linked, N-acetylglucosamine substituted | Palmitoyllipoteichoic acid (n=24), linked, unsubstituted + 24 UDP-N-acetyl-alpha-D-glucosamine(2-) ⇌ 24 proton + Palmitoyllipoteichoic acid (n=24), linked, N-acetyl-D-glucosamine + 24 UDP | cytosol | - | g.32379.CDS.1016 | -
anteisopentadecanoyl-lipoteichoic acid synthesis (n=24), linked, N-acetylglucosamine substituted | Anteisopentadecanoyllipoteichoic acid (n=24), linked, unsubstituted + 24 UDP-N-acetyl-alpha-D-glucosamine(2-) ⇌ Anteisopentadecanoyllipoteichoic acid (n=24), linked, N-acetyl-D-glucosamine + 24 proton + 24 UDP | cytosol | - | g.32379.CDS.1016 | -
isotetradecanoyl-lipoteichoic acid synthesis (n=24), linked, N-acetylglucosamine substituted | Isotetradecanoyllipoteichoic acid (n=24), linked, unsubstituted + 24 UDP-N-acetyl-alpha-D-glucosamine(2-) ⇌ 24 proton + Isotetradecanoyllipoteichoic acid (n=24), linked, N-acetyl-D-glucosamine + 24 UDP | cytosol | - | g.32379.CDS.1016 | -
isopentadecanoyl-lipoteichoic acid synthesis (n=24), linked, N-acetylglucosamine substituted | Isopentadecanoyllipoteichoic acid (n=24), linked, unsubstituted + 24 UDP-N-acetyl-alpha-D-glucosamine(2-) ⇌ 24 proton + Isopentadecanoyllipoteichoic acid (n=24), linked, N-acetyl-D-glucosamine + 24 UDP | cytosol | - | g.32379.CDS.1016 | -
isohexadecanoyl-lipoteichoic acid synthesis (n=24), linked, N-acetylglucosamine substituted | Isohexadecanoyllipoteichoic acid (n=24), linked, unsubstituted + 24 UDP-N-acetyl-alpha-D-glucosamine(2-) ⇌ 24 proton + Isohexadecanoyllipoteichoic acid (n=24), linked, N-acetyl-D-glucosamine + 24 UDP | cytosol | - | g.32379.CDS.1016 | -
UDP-N-acetylenolpyruvoylglucosamine reductase | proton + Nicotinamide adenine dinucleotide phosphate - reduced + UDP-N-acetyl-3-O-(1-carboxyvinyl)-D-glucosamine → Nicotinamide adenine dinucleotide phosphate + UDP-N-acetylmuramate | cytosol | 1.3.1.98 | g.32379.CDS.1340 | -
UDP-N-acetylmuramoyl-L-alanine synthetase | L-alanine + ATP + UDP-N-acetylmuramate → ADP + proton + hydrogenphosphate + UDP-N-acetylmuramoyl-L-alanine | cytosol | 6.3.2.8 | g.32379.CDS.990 | -
UDP-N-acetylmuramoyl-L-alanyl-D-glutamate synthetase | ATP + D-Glutamate + UDP-N-acetylmuramoyl-L-alanine → ADP + proton + hydrogenphosphate + UDP-N-acetylmuramoyl-L-alanyl-D-glutamate | cytosol | 6.3.2.9 | g.32379.CDS.272 | -
UDP-N-acetylmuramoyl-L-alanyl-D-glutamyl-meso-2,6-diaminopimelate synthetase | meso-2,6-Diaminoheptanedioate + ATP + UDP-N-acetylmuramoyl-L-alanyl-D-glutamate → ADP + proton + hydrogenphosphate + UDP-N-acetylmuramoyl-L-alanyl-D-gamma-glutamyl-meso-2,6-diaminopimelate | cytosol | 6.3.2.13 | g.32379.CDS.1147 | -
UDP-N-acetylmuramoyl-L-alanyl-D-glutamyl-meso-2,6-diaminopimeloyl-D-alanyl-D-alanine synthetase | D-Alanyl-D-alanine + ATP + UDP-N-acetylmuramoyl-L-alanyl-D-gamma-glutamyl-meso-2,6-diaminopimelate → ADP + proton + hydrogenphosphate + UDP-N-acetylmuramoyl-L-alanyl-D-glutamyl-meso-2,6-diaminopimeloyl-D-alanyl-D-alanine | cytosol | 6.3.2.10 | g.32379.CDS.743 | -
Undecaprenyl diphosphate synthase | Farnesyl diphosphate + 8 Isopentenyl diphosphate → 8 Diphosphate + Undecaprenyl diphosphate | cytosol | 2.5.1, 2.5.1.31, 2.5.1. | unknown gene | -
URFGTT | 2-Octaprenyl-6-methoxy-1,4-benzoquinone + S-Adenosyl-L-methionine → 2-Octaprenyl-3-methyl-6-methoxy-1,4-benzoquinone + S-Adenosyl-L-homocysteine + proton | cytosol | 2.1.1.163, 2.1.1.201 | g.32379.CDS.1864 | -